Glycerophospholipid metabolism in Lacticaseibacillus casei
Subsystem of Lactobacillus casei strain 867_LCAS (Tjmoutinho/Lactobacillus), a genome-scale metabolic model of Lacticaseibacillus casei. It holds 10 reactions and 9 genes.
The model file names no subsystems; reactions are grouped by the subsystem or pathway that their identifiers have in BiGG, VMH, KEGG or MetaCyc, so a group may be only a fragment of its pathway.

- H2O + Glycerophosphocholine => H+ + Glycerol-3-phosphate + Choline in the cytosol. sn-Glycero-3-phosphocholine glycerophosphohydrolase (EC 3.1.4.2, 3.1.4.46), encoded by 1582__SBML_DOT#SBML_DOT__peg_._1409 or 1582__SBML_DOT#SBML_DOT__peg_._1762 or 1582__SBML_DOT#SBML_DOT__peg_._186.
- NADP + Glycerol-3-phosphate <=> NADPH + H+ + Glycerone-phosphate in the cytosol. sn-Glycerol-3-phosphate:NADP+ 2-oxidoreductase (EC 1.1.1.94), encoded by 1582__SBML_DOT#SBML_DOT__peg_._1625 or 1582__SBML_DOT#SBML_DOT__peg_._1625.
- NAD + Glycerol-3-phosphate <=> NADH + H+ + Glycerone-phosphate in the cytosol. sn-Glycerol-3-phosphate:NAD+ 2-oxidoreductase (EC 1.1.1.8, 1.1.1.94), encoded by 1582__SBML_DOT#SBML_DOT__peg_._1625 or 1582__SBML_DOT#SBML_DOT__peg_._1625.
- Glycerone-phosphate + Acyl-CoA <=> CoA + Acylglycerone phosphate in the cytosol. Acyl-CoA:glycerone-phosphate O-acyltransferase (EC 2.3.1.42), encoded by 1582__SBML_DOT#SBML_DOT__peg_._21.
- FAD + H+ + Glycerol-3-phosphate <=> Glycerone-phosphate + FADH2 in the cytosol. sn-Glycerol-3-phosphate:(acceptor) 2-oxidoreductase (EC 1.1.5.3, 1.1.99.5), encoded by 1582__SBML_DOT#SBML_DOT__peg_._1377.
- H2O + Glycerophosphoethanolamine <=> H+ + Glycerol-3-phosphate + Aminoethanol in the cytosol. sn-Glycero-3-phosphoethanolamine glycerophosphohydrolase (EC 3.1.4.2, 3.1.4.46), encoded by 1582__SBML_DOT#SBML_DOT__peg_._1409 or 1582__SBML_DOT#SBML_DOT__peg_._1762 or 1582__SBML_DOT#SBML_DOT__peg_._186.
- CTP + Glycerol-3-phosphate => PPi + CDPglycerol in the cytosol. CTP:sn-glycerol-3-phosphate cytidylyltransferase (EC 2.7.7.39), no gene assigned.
- Aminoethanol <=> NH3 + Acetaldehyde in the cytosol. ethanolamine ammonia-lyase (acetaldehyde-forming) (EC 4.3.1.7), encoded by 1582__SBML_DOT#SBML_DOT__peg_._2172.
- ATP + Choline <=> ADP + H+ + Phosphocholine in the cytosol. ATP:choline phosphotransferase (EC 2.7.1.32), encoded by 1582__SBML_DOT#SBML_DOT__peg_._1598.
- CTP + Phosphoethanolamine <=> PPi + CDPethanolamine in the cytosol. CTP:ethanolamine-phosphate cytidylyltransferase (EC 2.7.7.14), encoded by 1582__SBML_DOT#SBML_DOT__peg_._2094.